# Cardiolipin Biosynthesis CL(i-12:0/13:0/23:0/i-24:0) (SMP0305994)

Organism: Mus musculus
Category: Metabolite Pathway / Metabolic

## Description
Cardiolipin (CL) is an important component of the inner mitochondrial membrane where it constitutes about 20% of the total lipid composition. It is essential for the optimal function of numerous enzymes that are involved in mitochondrial energy metabolism (Wikipedia). Cardiolipin biosynthesis occurs mainly in the mitochondria, but there also exists an alternative synthesis route for CDP-diacylglycerol that takes place in the endoplasmic reticulum. This second route may supplement this pathway. All membrane-localized enzymes are coloured dark green in the image. First, dihydroxyacetone phosphate (or glycerone phosphate) from glycolysis is used by the cytosolic enzyme glycerol-3-phosphate dehydrogenase [NAD(+)] to synthesize sn-glycerol 3-phosphate. Second, the mitochondrial outer membrane enzyme glycerol-3-phosphate acyltransferase esterifies an acyl-group to the sn-1 position of sn-glycerol 3-phosphate to form 1-acyl-sn-glycerol 3-phosphate (lysophosphatidic acid or LPA). Third, the enzyme 1-acyl-sn-glycerol-3-phosphate acyltransferase converts LPA into phosphatidic acid (PA or 1,2-diacyl-sn-glycerol 3-phosphate) by esterifying an acyl-group to the sn-2 position of the glycerol backbone. PA is then transferred to the inner mitochondrial membrane to continue cardiolipin synthesis. Fourth, magnesium-dependent phosphatidate cytidylyltransferase catalyzes the conversion of PA into CDP-diacylglycerol. Fifth, CDP-diacylglycerol--glycerol-3-phosphate 3-phosphatidyltransferase synthesizes phosphatidylglycerophosphate (PGP). Sixth, phosphatidylglycerophosphatase and protein-tyrosine phosphatase dephosphorylates PGP to form phosphatidylglycerol (PG). Last, cardiolipin synthase catalyzes the synthesis of cardiolipin by transferring a phosphatidyl group from a second CDP-diacylglycerol to PG. It requires a divalent metal cation cofactor.

## References
PMID 3027100, PMID 3755721, PMID 3015943, PMID 1721057, PMID 16682971, PMID 16141072